peptidoglycan recycling I in an organism or community that the file does not name
Subsystem of Cecum.out.p_ctg.gfa.seq.fa.len.circular.fa.085 (ParkinsonLab/ChickenGIT_modeling), a genome-scale metabolic model of an organism or community that the file does not name. It holds 4 reactions and 3 genes.

- Phosphoenolpyruvate + UDP-N-acetylglucosamine => Phosphate + UDP-N-acetylglucosamine enolpyruvate in the cytosol. Phosphoenolpyruvate:UDP-N-acetyl-D-glucosamine 1-carboxyvinyl-transferase (EC 2.5.1.7), encoded by Cecum_out_p_ctg_gfa_seq_fa_len_circular__1064145_1065383. KEGG R00660; MetaNetX MNXR105032.
- H+ + NADH + UDP-N-acetylglucosamine enolpyruvate => NAD + UDP-MurNAc in the cytosol. UDP-N-acetylmuramate:NADP+ oxidoreductase (EC 1.3.1.98, 1.1.1.158), encoded by Cecum_out_p_ctg_gfa_seq_fa_len_circular__443499_442651. MetaNetX MNXR108012.
- H+ + NADPH + UDP-N-acetylglucosamine enolpyruvate => NADP + UDP-MurNAc in the cytosol. UDP-N-acetylmuramate:NADP+ oxidoreductase (EC 1.3.1.98, 1.1.1.158), encoded by Cecum_out_p_ctg_gfa_seq_fa_len_circular__443499_442651. MetaNetX MNXR105041.
- D-Glucosamine1-phosphate <=> D-Glucosamine phosphate in the cytosol. D-Glucosamine 1-phosphate 1,6-phosphomutase (EC 5.4.2.10), encoded by Cecum_out_p_ctg_gfa_seq_fa_len_circular__375204_373900. KEGG R02060; MetaNetX MNXR102526.